One subsystem of 1174_or_mb1_mdr_rdr_dp_mb2_lib_bz_fix (JorgeAEP/JorgeEspejel_MasterThesis), a genome-scale metabolic model of an organism or community that the file does not name: 8 reactions and 7 genes.
The model file names no subsystems; reactions are grouped by the subsystem or pathway that their identifiers have in BiGG, VMH, KEGG or MetaCyc, so a group may be only a fragment of its pathway.

1. Anthranilate synthase 2, EC 4.1.3.27
   Chorismate + Ammonium => Anthranilate + H2O + H+ + Pyruvate  (cytosol)
   Genes: CMLODL_00288 or (CMLODL_00287 and CMLODL_00288)

2. Prephenate transaminase
   L-Glutamate + H+ + Prephenate <=> L-Arogenate + 2-Oxoglutarate  (cytosol)
   Genes: CMLODL_02889

3. L-Arogenate hydro-lyase, EC 4.2.1.51, 4.2.1.91
   L-Arogenate => CO2 + H2O + L-Phenylalanine  (cytosol)
   Genes: CMLODL_01742

4. Phenylalanine racemase
   L-Phenylalanine <=> D-phenylalanine  (cytosol)

5. C4HP
   3-(4-Hydroxyphenyl)pyruvate + H+ <=> 4-Hydroxyphenylacetaldehyde + CO2  (cytosol)

6. QSDH
   Pyrroloquinoline-quinone + Shikimate <=> 3-Dehydroshikimate + Reduced pyrroloquinoline-quinone  (cytosol)
   Genes: CMLODL_02731

7. Quinate dehydrogenase  pyrroloquinoline quinone, EC 1.1.5.8, 1.1.99.25
   Quinate + Pyrroloquinoline-quinone <=> 3-Dehydroquinate + Reduced pyrroloquinoline-quinone  (cytosol)
   Genes: CMLODL_02731

8. Quinate dehydrogenase  NADP
   NADP+ + Quinate <=> 3-Dehydroquinate + H+ + NADPH  (cytosol)
   Genes: CMLODL_01806 or CMLODL_03060

Genes: CMLODL_00288, CMLODL_00287, CMLODL_02889, CMLODL_01742, CMLODL_02731, CMLODL_01806, CMLODL_03060

Subsystem: Phenylalanine, tyrosine and tryptophan biosynthesis